AGORA2 Escherichia coli O104 H4 str 11 03943: Sulfur metabolism
Organism: Escherichia coli O104 H4 str 11 03943
13 reactions and 21 genes.

- S-Alkyl-L-cysteine S-oxide <=> 2-aminoacrylic acid + Alkyl sulfenate in the cytosol. S-Alkyl-L-cysteine S-oxide alkyl-sulfenate-lyase, encoded by WP_001315867.1 or BAE63_RS03465.
- Menaquinol 8 + Phosphoadenosine phosphosulfate => 2 proton + Menaquinone 8 + adenosine 3,5-bismonophosphate(4-) + Sulfite in the cytosol. Adenosine phosphosulfate reductase (Menaquinol) (EC 1.8.4.8), encoded by 1240777.3.343_12.peg.
- 5 proton + 3 Nicotinamide adenine dinucleotide phosphate - reduced + Sulfite => 3 Water + Hydrogen sulfide + 3 Nicotinamide adenine dinucleotide phosphate in the cytosol. sulfite reductase (NADPH2) (EC 1.8.1.2), encoded by 1240777.3.344_14.peg or 1240777.3.345_15.peg.
- 2 Reduced glutathione + thiosulfate(2-) <=> Oxidized glutathione + Hydrogen sulfide + Sulfite in the cytosol. Thiosulfate thiol sulfurtransferase, encoded by WP_000144575.1.
- hydrogen cyanide + thiosulfate(2-) <=> proton + Sulfite + thiocyanate in the cytosol. Thiosulfate Sulfurtransferase (EC 2.8.1.1), encoded by BAE63_RS05510.
- 2 Aryl thiol + Hydroperoxide <=> Water + alcohol + Oxidized thiol-containing reductant (R-S-S-R) in the cytosol. thiol-containing-reductant:hydroperoxide oxidoreductase, encoded by WP_001068682.1.
- Water + S-Methyl-3-phospho-1-thio-D-glycerate <=> proton + S-Methyl-1-thio-D-glycerate + hydrogenphosphate in the cytosol. S-Methyl-3-phospho-1-thio-D-glycerate phosphohydrolase, encoded by BAE63_RS05300 or WP_000032688.1.
- hydrogenphosphate + Sulfoacetaldehyde => Acetyl phosphate + proton + Sulfite in the cytosol. Sulfoacetaldehyde acetyltransferase (EC 2.3.3.15), encoded by WP_001285908.1 or BAE63_RS16630.
- ATP + GTP + Water + sulfate => 5-adenylyl sulfate(2-) + GDP + hydrogenphosphate + Diphosphate in the cytosol. Sulfate adenyltransferase (EC 2.7.7.4), encoded by BAE63_RS01555 and (BAE63_RS01560 or WP_000372108.1).
- 2-Oxoglutarate + O2 + Taurine => Aminoacetaldehyde + Carbon dioxide + proton + Sulfite + Succinate in the cytosol. Taurine dioxygenase (EC 1.14.11.17), encoded by BAE63_RS16790.
- Reduced FMN + O2 + Taurine => Aminoacetaldehyde + FMN + Water + proton + Sulfite in the cytosol. FMN-dependent monooxygenase taurine, encoded by BAE63_RS19945 or WP_000055996.1.
- Water + Phosphoadenosine phosphosulfate + Reduced thioredoxin => AMP + 2 proton + hydrogenphosphate + Sulfite + Oxidized thioredoxin in the cytosol. AMP,sulfite:thioredoxin-disulfide oxidoreductase(adenosine-5-phosphosulfate-forming) (EC 1.8.4.10), encoded by BAE63_RS01620 and unknown gene.
- proton + Nicotinamide adenine dinucleotide phosphate - reduced + Oxidized thioredoxin <=> Nicotinamide adenine dinucleotide phosphate + Reduced thioredoxin in the cytosol. Thioredoxin reductase (EC 1.8.1.9), encoded by BAE63_RS19695 or WP_000537418.1.

Genes: WP_001315867.1, BAE63_RS03465, 1240777.3.343_12.peg, WP_001068682.1, BAE63_RS05300, WP_000032688.1, BAE63_RS01620, WP_001285908.1, BAE63_RS16630, BAE63_RS01555, BAE63_RS01560, WP_000372108.1, 1240777.3.344_14.peg, 1240777.3.345_15.peg, BAE63_RS16790, BAE63_RS19945, WP_000055996.1, BAE63_RS05510, BAE63_RS19695, WP_000537418.1, WP_000144575.1